Transport, Mitochondrial in an organism or community that the file does not name
Subsystem of agita_genomic (mishakula-group/Dechloromonas_agitata_GSM), a genome-scale metabolic model of an organism or community that the file does not name. It holds 7 reactions and 4 genes.
The model file names no subsystems; reactions are grouped by the subsystem or pathway that their identifiers have in BiGG, VMH, KEGG or MetaCyc, so a group may be only a fragment of its pathway.

1. Inorganic phosphate transporter
   H+ [agitata_p] + Phosphate [agitata_p] + 0.01 agitata_PIt2m upper bound [fraction_reaction] ⇌ H+0 [agitata_c] + Phosphate0 [agitata_c] + 0.01 agitata_PIt2m lower bound [fraction_reaction]
   Genes: agitata_NZ_KI912532_1_227622_229166 or agitata_NZ_KI912532_1_2662554_2664074 or agitata_NZ_KI912532_1_3410061_3409099

2. Lysine transporter
   H+0 [agitata_e] + L-Lysine0 [agitata_e] + 0.01 agitata_LYSt2m upper bound [fraction_reaction] ⇌ H+0 [agitata_c] + L-Lysine0 [agitata_c] + 0.01 agitata_LYSt2m lower bound [fraction_reaction]
   Genes: agitata_NZ_KI912532_1_1491536_1490001

3. TRANS-RXNBWI-115637.ce.maizeexp.TYR_TYR
   H+0 [agitata_e] + L-Tyrosine0 [agitata_e] + 0.01 agitata_TYRt2m upper bound [fraction_reaction] ⇌ H+0 [agitata_c] + L-Tyrosine0 [agitata_c] + 0.01 agitata_TYRt2m lower bound [fraction_reaction]

4. TRANS-RXNBWI-115637.ce.maizeexp.ASN_ASN
   L-Asparagine0 [agitata_e] + H+0 [agitata_e] + 0.01 agitata_ASNt2m upper bound [fraction_reaction] ⇌ L-Asparagine0 [agitata_c] + H+0 [agitata_c] + 0.01 agitata_ASNt2m lower bound [fraction_reaction]

5. TRANS-RXNBWI-115637.ce.maizeexp.GLY_GLY
   Glycine0 [agitata_e] + H+0 [agitata_e] + 0.01 agitata_GLYt2m upper bound [fraction_reaction] ⇌ Glycine0 [agitata_c] + H+0 [agitata_c] + 0.01 agitata_GLYt2m lower bound [fraction_reaction]

6. TRANS-RXNBWI-115637.ce.maizeexp.THR_THR
   H+0 [agitata_e] + L-Threonine0 [agitata_e] + 0.01 agitata_THRt2m upper bound [fraction_reaction] ⇌ H+0 [agitata_c] + L-Threonine0 [agitata_c] + 0.01 agitata_THRt2m lower bound [fraction_reaction]

7. TRANS-RXNBWI-115637.ce.maizeexp.SER_SER
   H+0 [agitata_e] + L-Serine0 [agitata_e] + 0.01 agitata_SERt2m upper bound [fraction_reaction] ⇌ H+0 [agitata_c] + L-Serine0 [agitata_c] + 0.01 agitata_SERt2m lower bound [fraction_reaction]

Genes: agitata_NZ_KI912532_1_227622_229166, agitata_NZ_KI912532_1_2662554_2664074, agitata_NZ_KI912532_1_3410061_3409099, agitata_NZ_KI912532_1_1491536_1490001